DP (cumbof/muODE): L-lysine fermentation to acetate and butanoate
Organism: an organism or community that the file does not name
3 reactions and 2 genes.

- Phosphate + Acetyl-CoA <-> CoA + Acetylphosphate in the cytosol. acetyl-CoA:phosphate acetyltransferase (EC 2.3.1.8), encoded by DS996359_1_375.
- ATP + Acetate <-> ADP + Acetylphosphate in the cytosol. ATP:acetate phosphotransferase (EC 2.7.2.1), encoded by DS996359_1_374.
- ATP + Propionate <-> ADP + Propionyl phosphate in the cytosol. ATP:propanoate phosphotransferase (EC 2.7.2.15, 2.7.2.1), encoded by DS996359_1_374.